Path2Models BMID000000140779: Taurine and hypotaurine metabolism
Organism: Shewanella halifaxensis (strain HAW-EB4)
7 reactions and 20 genes.
The model assigns no subsystems; reactions are grouped by the KEGG pathway of their KEGG reaction, so a group may be only a fragment of its pathway. Arrows are two-way because the pipeline did not curate directions.

- H2O + L-alanine zwitterion + NAD(+) ⇌ H(+) + NADH(2-) + NH4(+) + pyruvate in the intracellular. L-Alanine:NAD+ oxidoreductase (deaminating) (EC 1.4.1.1), encoded by Shal_2219 or Shal_2246 or Shal_3939 or MetaCyc_GH1X_2304_MONOMER.
- H2O + NAD(+) + L-glutamate ⇌ H(+) + NADH(2-) + NH4(+) + 2-oxoglutarate in the intracellular. L-glutamate:NAD+ oxidoreductase (deaminating) (EC 1.4.1.2, 1.4.1.3, 1.4.1.4), encoded by Shal_2357 or Shal_0590 or Shal_0640 or Shal_1060 or Shal_1061 or Shal_2042 or MetaCyc_GH1X_2449_MONOMER.
- CoA + acetyl phosphate(2-) ⇌ acetyl-CoA(4-) + phosphate in the intracellular. acetyl-CoA:phosphate acetyltransferase (EC 2.3.1.8), encoded by Shal_2596 or MetaCyc_GH1X_2692_MONOMER or MetaCyc_GH1X_2833_MONOMER.
- H(+) + L-cysteate(1-) ⇌ CO(2) + taurine in the intracellular. 3-Sulfo-L-alanine carboxy-lyase (taurine-forming) (EC 4.1.1.-, 4.1.1.15, 4.1.1.29), encoded by Shal_2801 or Shal_3043.
- H(+) + 3-sulfino-L-alanine ⇌ CO(2) + hypotaurine zwitterion in the intracellular. 3-Sulfino-L-alanine carboxy-lyase (EC 4.1.1.15, 4.1.1.29), encoded by Shal_2801 or Shal_3043.
- taurine + (5-L-Glutamyl)-peptide ⇌ a peptide + 5-Glutamyl-taurine in the intracellular. (5-L-glutamyl)-peptide:taurine 5-glutamyltransferase (EC 2.3.2.2), encoded by Shal_2420.
- acetyl phosphate(2-) + ADP ⇌ acetate + ATP in the intracellular. ATP:acetate phosphotransferase (EC 2.7.2.1, 2.7.2.15), encoded by Shal_2595 or MetaCyc_GH1X_2691_MONOMER or MetaCyc_GH1X_2834_MONOMER.